One subsystem of Lactobacillus plantarum strain 10CH (Tjmoutinho/Lactobacillus), a genome-scale metabolic model of Lactiplantibacillus plantarum: 7 reactions and 6 genes.
The model file names no subsystems; reactions are grouped by the subsystem or pathway that their identifiers have in BiGG, VMH, KEGG or MetaCyc, so a group may be only a fragment of its pathway.

1. rxn04723, EC 1.2.1.-
   H2O + NAD + 3-Methylsalicylaldehyde <-> NADH + 2 H+ + 3-Methylsalicylate  (cytosol)
   Genes: 1590_._385_._peg_._568

2. (2-naphthyl)methanol:NAD+ oxidoreductase, EC 1.1.1.1
   NAD + (2-Naphthyl)methanol <-> NADH + H+ + 2-Naphthaldehyde  (cytosol)
   Genes: 1590_._385_._peg_._1027 or 1590_._385_._peg_._1199 or 1590_._385_._peg_._1498 or 1590_._385_._peg_._260 or 1590_._385_._peg_._800

3. rxn04737, EC 1.2.1.-
   H2O + NAD + 2-Naphthaldehyde <-> NADH + 2 H+ + 2-Naphthoic acid  (cytosol)
   Genes: 1590_._385_._peg_._568

4. salicylaldehyde:NAD+ oxidoreductase, EC 1.2.1.-, 1.2.1.65
   H2O + NAD + Salicylaldehyde <-> NADH + 2 H+ + SALC  (cytosol)
   Genes: 1590_._385_._peg_._568

5. 1-hydroxymethylnaphthalene:NAD+ oxidoreductase, EC 1.1.1.1
   NAD + 1-Naphthalenemethanol <-> NADH + H+ + 1-Naphthaldehyde  (cytosol)
   Genes: 1590_._385_._peg_._1027 or 1590_._385_._peg_._1199 or 1590_._385_._peg_._1498 or 1590_._385_._peg_._260 or 1590_._385_._peg_._800

6. rxn04727, EC 1.2.1.-
   H2O + NAD + 1-Naphthaldehyde <-> NADH + 2 H+ + 1-Naphthoic acid  (cytosol)
   Genes: 1590_._385_._peg_._568

7. rxn04744, EC 1.2.1.-
   H2O + NAD + 4-Hydroxymethylsalicylaldehyde <-> NADH + 2 H+ + 4-Hydroxymethylsalicylate  (cytosol)
   Genes: 1590_._385_._peg_._568

Genes: 1590_._385_._peg_._568, 1590_._385_._peg_._1027, 1590_._385_._peg_._1199, 1590_._385_._peg_._1498, 1590_._385_._peg_._260, 1590_._385_._peg_._800

Subsystem: Naphthalene degradation